AGORA2 Streptococcus sobrinus TCI 16: Vitamin B6 metabolism
Organism: Streptococcus sobrinus TCI 16
5 reactions and 4 genes.

- D-Erythrose 4-phosphate + Water + Nicotinamide adenine dinucleotide <=> 4-Phospho-D-erythronate + 2 proton + Nicotinamide adenine dinucleotide - reduced in the cytosol. Erythrose 4-phosphate dehydrogenase (EC 1.2.1.72), encoded by IYY_RS0104515.
- Glyceraldehyde 3-phosphate + L-glutamine + D-ribulose 5-phosphate(2-) => L-glutamate + 3 Water + proton + hydrogenphosphate + Pyridoxal 5-phosphate in the cytosol. Pyridoxine biosynthesis glutamine amidotransferase (EC 2.4.2.-), no gene assigned.
- L-glutamate + 2-Oxo-3-hydroxy-4-phosphobutanoate <=> 2-Oxoglutarate + O-Phospho-4-hydroxy-L-threonine in the cytosol. O-Phospho-4-hydroxy-L-threonine:2-oxoglutarate aminotransferase (EC 2.6.1.52), encoded by IYY_RS0102240.
- Water + O-Phospho-4-hydroxy-L-threonine => 4-Hydroxy-L-threonine + hydrogenphosphate in the cytosol. 4-Hydroxy-L-threonine synthase (EC 4.2.3.1), encoded by IYY_RS0108605.
- Nicotinamide adenine dinucleotide + O-Phospho-4-hydroxy-L-threonine <=> 2-Amino-3-oxo-4-phosphonooxybutyrate + proton + Nicotinamide adenine dinucleotide - reduced in the cytosol. NAD-dependent threonine 4-phosphate dehydrogenase (EC 1.1.1.262), encoded by IYY_RS0100405.

Genes: IYY_RS0108605, IYY_RS0104515, IYY_RS0102240, IYY_RS0100405